Pyruvate metabolism in Escherichia coli KTE145
Subsystem of AGORA2 Escherichia coli KTE145, a genome-scale metabolic model of Escherichia coli KTE145, version 2.01. It holds 34 reactions and 85 genes.

- Water + S-(2-Hydroxyacyl)glutathione <=> 2-Hydroxy carboxylate + Reduced glutathione in the cytosol. S-(2-Hydroxyacyl)glutathione hydrolase, encoded by WP_001305312.1.
- Reduced glutathione + methylglyoxal => (R)-S-lactoylglutathionate(1-) in the cytosol. Lactoylglutathione Lyase (EC 4.4.1.5), encoded by WP_001237802.1 or WK5_RS14545.
- Water + (R)-S-lactoylglutathionate(1-) => Reduced glutathione + proton + D-lactate in the cytosol. Hydroxyacylglutathione Hydrolase (EC 3.1.2.6), encoded by (WK5_RS21205 or WP_001052745.1) or WP_001305312.1.
- 2 Ferricytochrome c + D-lactate => 2 Ferrocytochrome C + 2 proton + Pyruvate in the cytosol. D-Lactate dehydrogenase irreversible (EC 1.1.2.4, 1.1.2.5), encoded by WK5_RS15525 or WP_000097369.1 or WK5_RS11795.
- 2-Oxobutanoate + proton + Pyruvate => (S)-2-Aceto-2-hydroxybutanoate + Carbon dioxide in the cytosol. 2-aceto-2-hydroxybutanoate synthase (EC 2.2.1.6), encoded by WP_001315617.1 or WP_000751618.1 or WP_000168476.1.
- D-lactate + Nicotinamide adenine dinucleotide <=> proton + Nicotinamide adenine dinucleotide - reduced + Pyruvate in the cytosol. D-Lactate Dehydrogenase (EC 1.1.1.28), encoded by (WK5_RS11795 or WK5_RS15525 or WP_000097369.1) or (WK5_RS11795 or WP_000097369.1 or WK5_RS15525).
- Coenzyme A + Pyruvate => Acetyl-CoA + Formate in the cytosol. pyruvate formate lyase (EC 2.3.1.54), encoded by (WK5_RS10680 or WK5_RS02490 or WK5_RS18335 or WK5_RS06765) or (WK5_RS02485 or WK5_RS18330 or WK5_RS17925 or WK5_RS10675).
- Acetaldehyde + Coenzyme A + Nicotinamide adenine dinucleotide <=> Acetyl-CoA + proton + Nicotinamide adenine dinucleotide - reduced in the cytosol. acetaldehyde dehydrogenase (acetylating) (EC 1.2.1.10), encoded by WP_000570989.1 or (WK5_RS10695 or WK5_RS10230 or WK5_RS16065).
- Acetyl-CoA + Carboxybiotin-carboxyl-carrier protein => Holocarboxylase (biotin covalent bound to Lys residue of apoC) + Malonyl-CoA in the cytosol. Acetyl-CoA:carbon-dioxide ligase (ADP-forming) (EC 6.4.1.2), encoded by WK5_RS21320 and WK5_RS10900.
- Acetyl-CoA + Carbon dioxide + Reduced ferredoxin <=> Coenzyme A + Oxidized ferredoxin + proton + Pyruvate in the cytosol. Pyruvate-flavodoxin oxidoreductase (EC 1.2.7.-) (EC 1.2.7.1), encoded by WK5_RS15540.
- Water + Pyruvate + Ubiquinone-8 => Acetate + Carbon dioxide + Ubiquinol-8 in the cytosol. pyruvate oxidase (EC 1.2.2.2), encoded by WK5_RS18095.
- Acetate + ATP <=> Acetyl phosphate + ADP in the cytosol. acetate kinase (EC 2.7.2.1), encoded by (WK5_RS06760 or WK5_RS11000 or WP_000095707.1) or WK5_RS06760.
- Acetyl phosphate + Water => Acetate + proton + hydrogenphosphate in the cytosol. acylphosphatase (2) (EC 3.6.1.7), encoded by WK5_RS17635.
- Acetate + Diphosphate => Acetyl phosphate + hydrogenphosphate in the cytosol. Pyrophosphate:acetate phosphotransferase, encoded by WP_000240545.1 or WK5_RS00850 or WK5_RS03125 or WP_000037984.1 or WK5_RS19700 or WP_000855373.1 or WK5_RS20690 or WP_000661659.1 or WP_000428627.1.
- Acetyl-CoA + hydrogenphosphate <=> Acetyl phosphate + Coenzyme A in the cytosol. phosphotransacetylase (EC 2.3.1.8), encoded by WK5_RS10995 or WP_000086709.1.
- proton + O2 + hydrogenphosphate + Pyruvate => Acetyl phosphate + Carbon dioxide + Hydrogen peroxide in the cytosol. pyruvate oxidase (EC 1.2.3.3), encoded by WP_000815373.1.
- Formate + proton => Carbon dioxide + Hydrogen in the cytosol. Formate-hydrogen lyase (EC 1.2.1.2, 1.12.1.2), no gene assigned.
- D-lactate + Ubiquinone-8 => Pyruvate + Ubiquinol-8 in the cytosol. D-lactate dehydrogenase (EC 1.1.2.4), encoded by WP_000097369.1 or WK5_RS15525 or WK5_RS11795.
- (3S)-citramalyl-CoA(5-) <=> Water + itaconyl-CoA(5-) in the cytosol. L-Citramalyl-CoA hydro-lyase, encoded by WK5_RS03815.
- Aminoacetaldehyde + Water + Nicotinamide adenine dinucleotide <=> Glycine + 2 proton + Nicotinamide adenine dinucleotide - reduced in the cytosol. aldehyde dehydrogenase (aminoacetaldehyde, nad[c]) (EC 1.2.1.3), encoded by WP_000183974.1 or WP_001075697.1 or WP_000115980.1 or WP_000153502.1.
- (R)-Acetoin <=> (S)-Acetoin in the cytosol. (R)-Acetoin racemase, encoded by WP_000816280.1 or WK5_RS05455.
- Nicotinamide adenine dinucleotide + (S)-2-Hydroxyglutarate <=> 2-Oxoglutarate + proton + Nicotinamide adenine dinucleotide - reduced in the cytosol. (S)-alpha-hydroxyglutarate dehydrogenase, encoded by WP_001350145.1.
- Carbon dioxide + Nicotinamide adenine dinucleotide - reduced + Succinyl-CoA => 2-Oxoglutarate + Coenzyme A + Nicotinamide adenine dinucleotide in the cytosol. 2-Oxogluterate synthase (EC 1.2.4.2, 1.8.1.4, 2.3.1.61), encoded by (WP_001350406.1 or WK5_RS01960 or WK5_RS18810) or WK5_RS01950 or (WK5_RS18805 or WK5_RS01955).
- D-Glyceraldehyde + proton + Nicotinamide adenine dinucleotide - reduced <=> Glycerol + Nicotinamide adenine dinucleotide in the cytosol. alcohol dehydrogenase (glycerol) (EC 1.1.1.1), encoded by WP_001058819.1 or WK5_RS00760 or WK5_RS16065 or WK5_RS02860 or WP_000234751.1 or WP_001519241.1 or WP_000737378.1 or WK5_RS04335 or WK5_RS15215 or WP_001288714.1 or WK5_RS18990 or WK5_RS20680.
- glycerone + Phosphoenolpyruvate => Dihydroxyacetone phosphate + Pyruvate in the cytosol. Dihydroxyacetone phosphotransferase (EC 2.7.1.121), encoded by (WK5_RS22625 or WK5_RS16280) or (WK5_RS16280 or WK5_RS22625) or (WK5_RS22625 or WK5_RS16280) or WK5_RS16275 or (WK5_RS16280 or WK5_RS22625) or WK5_RS16270.
- Dihydroxyacetone phosphate => methylglyoxal + hydrogenphosphate in the cytosol. Methylglyoxal Synthase (EC 4.2.3.3), encoded by WP_001295939.1 or WK5_RS17660.
- Water + (S)-lactaldehyde + Nicotinamide adenine dinucleotide => 2 proton + L-lactate + Nicotinamide adenine dinucleotide - reduced in the cytosol. Lactaldehyde Dehydrogenase (EC 1.2.1.22), encoded by WK5_RS04345 or WK5_RS15475.
- L-lactate => Acetaldehyde + Formate in the cytosol. S lactate acetaldehyde lyase formate forming, encoded by WK5_RS22345.
- 2 Ferricytochrome c + L-lactate => 2 Ferrocytochrome C + 2 proton + Pyruvate in the cytosol. L-Lactate dehydrogenase, irreversible, encoded by WK5_RS12475 or WK5_RS04260.
- L-lactate + Ubiquinone-8 => Pyruvate + Ubiquinol-8 in the cytosol. L-Lactate dehydrogenase (ubiquinone) (EC 1.1.2.3), encoded by WK5_RS04260 or WK5_RS12475.
- L-lactate + Menaquinone 8 => Menaquinol 8 + Pyruvate in the cytosol. L-Lactate dehydrogenase (menaquinone) (EC 1.1.2.3), encoded by WK5_RS04260 or WK5_RS12475.
- glycolaldehyde + proton + Nicotinamide adenine dinucleotide - reduced <=> 1,2-Ethanediol + Nicotinamide adenine dinucleotide in the cytosol. Lactaldehyde reductase (glycolaldehyde), encoded by WP_001350150.1 or WK5_RS08555.
- L-malate + Nicotinamide adenine dinucleotide phosphate => Carbon dioxide + Nicotinamide adenine dinucleotide phosphate - reduced + Pyruvate in the cytosol. Malic Enzyme (NADP) (EC 1.1.1.40), encoded by WK5_RS10190 or WP_000342654.1.
- Carbon dioxide + Water + Phosphoenolpyruvate => proton + Oxaloacetate + hydrogenphosphate in the cytosol. phosphoenolpyruvate carboxylase (EC 4.1.1.31), encoded by WK5_RS02465 or WP_001005579.1.

Genes: WP_001305312.1, WK5_RS03815, WP_000183974.1, WP_001075697.1, WP_000115980.1, WP_000153502.1, WP_000570989.1, WK5_RS10695, WK5_RS10230, WK5_RS16065, WK5_RS21320, WK5_RS10900, WP_001315617.1, WP_000751618.1, WP_000168476.1, WK5_RS06760, WK5_RS11000, WP_000095707.1, WP_000816280.1, WK5_RS05455, WK5_RS17635, WP_001350145.1, WP_001350406.1, WK5_RS01960, WK5_RS18810, WK5_RS01950, WK5_RS18805, WK5_RS01955, WP_001058819.1, WK5_RS00760, WK5_RS02860, WP_000234751.1, WP_001519241.1, WP_000737378.1, WK5_RS04335, WK5_RS15215, WP_001288714.1, WK5_RS18990, WK5_RS20680, WK5_RS22625, WK5_RS16280, WK5_RS16275, WK5_RS16270, WK5_RS15525, WP_000097369.1, WK5_RS11795, WK5_RS21205, WP_001052745.1, WK5_RS22345, WK5_RS04345, WK5_RS15475, WP_001350150.1, WK5_RS08555, WP_001237802.1, WK5_RS14545, WK5_RS12475, WK5_RS04260, WK5_RS10190, WP_000342654.1, WP_001295939.1, WK5_RS17660, WK5_RS10680, WK5_RS02490, WK5_RS18335, WK5_RS06765, WK5_RS02485, WK5_RS18330, WK5_RS17925, WK5_RS10675, WK5_RS15540, WK5_RS18095, WK5_RS02465, WP_001005579.1, WP_000240545.1, WK5_RS00850, WK5_RS03125, WP_000037984.1, WK5_RS19700, WP_000855373.1, WK5_RS20690, WP_000661659.1, WP_000428627.1, WK5_RS10995, WP_000086709.1, WP_000815373.1